Folate transport and metabolism - Streptococcus sp. A12
KEGG pathway stra04981
Organism: Streptococcus sp. A12 (Prokaryotes > Bacteria > Bacilli > Streptococcus)
The steps and any description are KEGG's general ones. This genome's genes are matched to them by orthology.
Class: Organismal Systems > Digestive system

Genes:
  ATM98_06260: 5-formyltetrahydrofolate cyclo-ligase [K01934; EC 6.3.3.2]
  ATM98_02710: dihydrofolate reductase [K00287; EC 1.5.1.3]
  glyA (ATM98_02530): serine hydroxymethyltransferase [K00600; EC 2.1.2.1]
  ATM98_02720: thymidylate synthase [K00560; EC 2.1.1.45]
